437897.0 (lanl/friendlyNets): Alanine, aspartate and glutamate metabolism
Organism: Megamonas funiformis
13 reactions and 19 genes.
The model file names no subsystems; reactions are grouped by the subsystem or pathway that their identifiers have in BiGG, VMH, KEGG or MetaCyc, so a group may be only a fragment of its pathway.

1. L-Aspartic acid:oxygen oxidoreductase (deaminating), EC 1.4.3.16, 1.4.3.2
   O2 + H2O + L-Aspartate => NH3 + H2O2 + Oxaloacetate  (cytosol)
   Genes: QIB61115.1

2. L-Aspartate:2-oxoglutarate aminotransferase, EC 2.6.1.1
   2-Oxoglutarate + L-Aspartate <=> L-Glutamate + Oxaloacetate  (cytosol)
   Genes: QIB60643.1 or QIB61010.1 or QIB59010.1 or QIB58978.1 or QIB60608.1 or QIB60643.1 or QIB60608.1

3. L-glutamine:D-fructose-6-phosphate isomerase (deaminating), EC 2.6.1.16
   L-Glutamine + D-fructose-6-phosphate <=> L-Glutamate + D-Glucosamine phosphate  (cytosol)
   Genes: QIB59477.1

4. L-Glutamate:ammonia ligase (ADP-forming), EC 6.3.1.2
   ATP + NH3 + L-Glutamate => ADP + Phosphate + L-Glutamine + H+  (cytosol)
   Genes: QIB59817.1

5. L-Glutamine amidohydrolase, EC 3.5.1.2, 3.5.1.38, 6.3.5.4
   H2O + L-Glutamine => NH3 + L-Glutamate  (cytosol)
   Genes: QIB60649.1 or QIB60650.1 or QIB59515.1

6. L-Glutamate:NADP+ oxidoreductase (deaminating), EC 1.4.1.3, 1.4.1.4
   H2O + NADP + L-Glutamate <=> NADPH + NH3 + 2-Oxoglutarate + H+  (cytosol)
   Genes: QIB60488.1 or QIB58972.1 or QIB58973.1

7. L-Glutamate:NADP+ oxidoreductase (transaminating), EC 1.4.1.13
   NADP + 2 L-Glutamate <=> NADPH + 2-Oxoglutarate + L-Glutamine + H+  (cytosol)
   Genes: QIB58973.1 and QIB58972.1

8. L-glutamine:D-fructose-6-phosphate isomerase (deaminating), EC 2.6.1.16
   6-O-phosphonato-beta-D-fructofuranose + L-Glutamine => L-Glutamate + D-Glucosamine phosphate  (cytosol)

9. Carbon-dioxide:ammonia ligase (ADP-forming,carbamate-phosphorylating), EC 6.3.4.16, 6.3.4.16-
   H2O + 2 ATP + CO2 + NH3 => Carbamoylphosphate + 2 ADP + Phosphate + 3 H+  (cytosol)
   Genes: QIB59363.1

10. L-Alanine:NAD+ oxidoreductase (deaminating), EC 1.4.1.1
   H2O + NAD + L-Alanine <=> NADH + NH3 + Pyruvate + H+  (cytosol)
   Genes: QIB58960.1

11. L-Citrulline:L-aspartate ligase (AMP-forming), EC 6.3.4.5
   Citrulline + ATP + L-Aspartate => PPi + AMP + 2 H+ + L-Argininosuccinate  (cytosol)
   Genes: QIB59189.1

12. 2-(Nomega-L-arginino)succinate arginine-lyase (fumarate-forming), EC 4.3.2.1
   L-Argininosuccinate <=> L-Arginine + Fumarate  (cytosol)
   Genes: QIB59188.1

13. L-Aspartate ammonia-lyase, EC 3.5.1.38, 4.3.1.1
   L-Aspartate <=> NH3 + Fumarate  (cytosol)
   Genes: QIB60854.1

Genes: QIB61115.1, QIB59188.1, QIB59477.1, QIB59817.1, QIB59363.1, QIB60649.1, QIB60650.1, QIB59515.1, QIB60488.1, QIB58972.1, QIB58973.1, QIB58960.1, QIB60643.1, QIB61010.1, QIB59010.1, QIB58978.1, QIB60608.1, QIB59189.1, QIB60854.1